Genome-scale metabolic model of Lipomyces starkeyi (LabFisUFV/lista-GEM): genome-scale metabolic model of an organism or community that the file does not name
File matlab.mat in the GitHub repository LabFisUFV/lista-GEM.

The model has 2420 reactions, 2132 metabolites and 883 genes. Metabolites by compartment: cytoplasm 668, mitochondrion 322, endoplasmic reticulum membrane 208, extracellular 157, peroxisome 129, endoplasmic reticulum 121, lipid particle 116, mitochondrial membrane 81, cell envelope 79, nucleus 67, vacuolar membrane 58, Golgi 53, Golgi membrane 37, vacuole 36.

Subsystems (reactions, genes):
- Reactions with no subsystem: 1378, 390
- Biosynthesis of secondary metabolites: 359, 226
- Biosynthesis of antibiotics: 255, 194
- Exchange and demand reactions: 152, 0
- Biosynthesis of amino acids: 135, 105
- Carbon metabolism: 92, 88
- Fatty acid metabolism: 76, 19
- Purine metabolism: 75, 49
- Sphingolipid metabolism: 75, 9
- Biosynthesis of unsaturated fatty acids: 69, 12
- Gluconeogenesis: 62, 53
- Glycolysis: 62, 53
- Pyrimidine metabolism: 62, 24
- Fatty acid degradation: 60, 18
- Fatty acid degradation (mitochondrial): 60, 12
- 2-Oxocarboxylic acid metabolism: 54, 32
- Peroxisome: 52, 18
- Cysteine and methionine metabolism: 50, 33
- Valine, leucine and isoleucine degradation: 43, 25
- Pyruvate metabolism: 40, 48
- Terpenoid backbone biosynthesis: 35, 16
- Fatty acid elongation: 35, 8
- Tyrosine metabolism: 33, 17
- Glycine, serine and threonine metabolism: 33, 33
- Aminoacyl-tRNA biosynthesis: 33, 32
- Phenylalanine, tyrosine and tryptophan biosynthesis: 32, 20
- Steroid biosynthesis: 31, 18
- Alanine, aspartate and glutamate metabolism: 29, 30
- Arginine and proline metabolism: 28, 20
- Glyoxylate and dicarboxylate metabolism: 27, 28
- Citrate cycle (TCA cycle): 25, 27
- Tryptophan metabolism: 24, 24
- Nicotinate and nicotinamide metabolism: 24, 19
- Pantothenate and CoA biosynthesis: 23, 13
- Valine, leucine and isoleucine biosynthesis: 22, 12
- Pentose phosphate pathway: 22, 22
- Arginine biosynthesis: 22, 16
- One carbon pool by folate: 21, 13
- Amino sugar and nucleotide sugar metabolism: 21, 25
- Histidine metabolism: 20, 15
- Glutathione metabolism: 20, 18
- Starch and sucrose metabolism: 19, 38
- Fructose and mannose metabolism: 19, 32
- Phenylalanine metabolism: 18, 14
- Lysine degradation: 18, 21
- Pentose and glucuronate interconversions: 18, 38
- Propanoate metabolism: 16, 30
- beta-Alanine metabolism: 16, 15
- Glycerolipid metabolism: 16, 32
- Lysine biosynthesis: 15, 17
- Galactose metabolism: 14, 27
- Thiamine metabolism: 13, 7
- Riboflavin metabolism: 12, 9
- Folate biosynthesis: 12, 8
- Porphyrin and chlorophyll metabolism: 12, 12
- Sulfur metabolism: 11, 9
- Butanoate metabolism: 10, 18
- Selenocompound metabolism: 10, 10
- Vitamin B6 metabolism: 8, 4
- Oxidative phosphorylation: 8, 3
- Alkane metabolism: 8, 7
- Glycerophospholipid metabolism: 7, 5
- MAPK signaling pathway - yeast: 6, 17
- Autophagy - yeast: 6, 3
- Ubiquinone and other terpenoid-quinone biosynthesis: 5, 4
- Glycosylphosphatidylinositol (GPI)-anchor biosynthesis: 5, 6
- Meiosis - yeast: 5, 13
- Synthesis and degradation of ketone bodies: 4, 5
- Fatty acid biosynthesis: 4, 6
- Biotin metabolism: 4, 4
- Longevity regulating pathway - multiple species: 4, 6
- Nitrogen metabolism: 4, 4
- C5-Branched dibasic acid metabolism: 3, 4
- Monobactam biosynthesis: 3, 4
- N-Glycan biosynthesis: 3, 3
- RNA degradation: 3, 2
- Inositol phosphate metabolism: 3, 5
- Sesquiterpenoid and triterpenoid biosynthesis: 3, 2
- Transport, extracellular: 3, 12
- Atrazine degradation: 2, 3
- Other types of O-glycan biosynthesis: 2, 11
- Various types of N-glycan biosynthesis: 2, 9
- Carbapenem biosynthesis: 2, 2
- Taurine and hypotaurine metabolism: 2, 3
- Phosphonate and phosphinate metabolism: 2, 2
- Phagosome: 2, 0
- Transport between c and erm: 2, 0
- Transport between c and ce: 2, 0
- Mannose type O-glycan biosynthesis: 1, 3
- Phosphatidylinositol signaling system: 1, 1
- Fatty acid degradation (peroxisome): 1, 1
- Cell cycle - yeast: 1, 1
- Sulfur relay system: 1, 2

Biomass reaction biomass pseudoreaction: 129.7 ATP + 129.7 H2O + 0.00099 riboflavin + 0.02 sulphate + lipid + 1e-06 heme a + protein + carbohydrate + RNA + DNA => 129.7 ADP + 129.7 H+ + 129.7 phosphate + biomass